Methane metabolism in Bacteroides cellulosilyticus DSM 14838
Subsystem of . (ModelSEED/MicrobiomeNotebooks), a genome-scale metabolic model of Bacteroides cellulosilyticus DSM 14838. It holds 12 reactions and 7 genes.
The model file names no subsystems; reactions are grouped by the subsystem or pathway that their identifiers have in BiGG, VMH, KEGG or MetaCyc, so a group may be only a fragment of its pathway.

1. Coenzyme B:coenzyme M:methanophenazine oxidoreductase (rxn03126_c0), EC 1.8.98.1
   H+ + CoM-S-S-CoB + Dihydromethanophenazine ⇌ CoM + HTP + Methanophenazine  (cytosol)
   Genes: EHKDKA_23795

2. S-(hydroxymethyl)glutathione synthase (rxn04791_c0), EC 4.4.1.22
   GSH + Formaldehyde ⇌ S-(Hydroxymethyl)glutathione  (cytosol)

3. sulfopyruvate carboxy-lyase (rxn04026_c0), EC 4.1.1.79
   H+ + 3-Sulfopyruvate → CO2 + Sulfoacetaldehyde  (cytosol)

4. 7-mercaptoheptanoylthreonine synthase (rxn10425_c0)
   ATP + L-Threonine + 7-mercaptoheptanoic acid → ADP + Phosphate + H+ + 7-mercaptoheptanoylthreonine  (cytosol)

5. coenzyme b synthatse (rxn10475_c0), EC 2.7.1.-
   7-mercaptoheptanoylthreonine + ATP → ADP + HTP  (cytosol)

6. (2S)-lactyl-2-diphospho-5'-guanosine:7,8-didemethyl-8-hydroxy-5-deazariboflavin lactylphosphotransferase (rxn16235_c0), EC 2.7.8.28
   7,8-didemethyl-8-hydroxy-5-deazariboflavin + lactyl-(2)-diphospho-(5')-guanosine → H+ + GMP + 10-[(2S,3S,4R)-5-{[(1S)-1-carboxylatoethyl phosphonato]oxy}-2,3,4-trihydroxypentyl]-8-hydroxy- 2,4-dioxo-2H,3H,4H,10H-pyrimido[4,5-b]quinolin-3-ide  (cytosol)

7. L-glutamate:coenzyme F420-0 ligase (GDP-forming) (rxn16236_c0), EC 6.3.2.31
   10-[(2S,3S,4R)-5-{[(1S)-1-carboxylatoethyl phosphonato]oxy}-2,3,4-trihydroxypentyl]-8-hydroxy- 2,4-dioxo-2H,3H,4H,10H-pyrimido[4,5-b]quinolin-3-ide + L-Glutamate + GTP → Coenzyme F420-1 + Phosphate + GDP + H+  (cytosol)

8. L-glutamate:coenzyme F420-1 ligase (GDP-forming) (rxn16237_c0), EC 6.3.2.34
   L-Glutamate + GTP + Coenzyme F420-1 → Phosphate + GDP + H+ + Coenzyme F420  (cytosol)

9. L-glutamate:coenzyme gamma-F420-2 (ADP-forming) (rxn16238_c0), EC 6.3.2.32
   Coenzyme F420 + ATP + L-Glutamate → ADP + Phosphate + H+ + 5-O-({[(2S)-1-{[(1S)-1-carboxylato-4-{[(1S)-1-carboxylato-4-{[(1S)-1,3-dicarboxylatopropyl]amino}-4-oxobutyl]amino}-4-oxobutyl]amino}-1-oxopropan-2-yl]oxy}phosphinato)-1-deoxy-1-(8-hydroxy-2,4-dioxo-2H-pyrimido[4,5-b]quinolin-3-id-10(4H)-yl)-D-ribitol  (cytosol)

10. ATP:D-fructose-6-phosphate 1-phosphotransferase (rxn00545_c0), EC 2.7.1.11
   ATP + D-fructose-6-phosphate → ADP + H+ + D-fructose-1,6-bisphosphate  (cytosol)
   Genes: EHKDKA_04140 or EHKDKA_25260

11. D-Fructose-1,6-bisphosphate 1-phosphohydrolase (rxn00549_c0), EC 3.1.3.11
   H2O + D-fructose-1,6-bisphosphate → Phosphate + D-fructose-6-phosphate  (cytosol)
   Genes: EHKDKA_21460

12. D-fructose-1,6-bisphosphate D-glyceraldehyde-3-phosphate-lyase (glycerone-phosphate-forming) (rxn00786_c0), EC 4.1.2.13
   D-fructose-1,6-bisphosphate ⇌ Glycerone-phosphate + Glyceraldehyde3-phosphate  (cytosol)
   Genes: EHKDKA_13140 or EHKDKA_22605 or EHKDKA_15000